AGORA2 Escherichia coli KTE43: Transport, periplasmatic (part 1 of 5)
Organism: Escherichia coli KTE43
1141 reactions.

1. 1,5-Diaminopentane diffusion extracellular to periplasm
   1,5-Diaminopentane [extracellular space] <=> 1,5-Diaminopentane [periplasm]

2. Lysine/Cadaverine antiporter, periplasmatic
   1,5-Diaminopentane [cytosol] + proton [periplasm] + L-lysine [periplasm] <=> 1,5-Diaminopentane [periplasm] + proton [cytosol] + L-lysine [cytosol]

3. L-lysine reversible transport via proton symport, periplasmatic
   proton [periplasm] + L-lysine [periplasm] <=> proton [cytosol] + L-lysine [cytosol]

4. L-lysine transport out via proton antiport (cytoplasm to extracellular), periplasmatic
   proton [periplasm] + L-lysine [cytosol] => proton [cytosol] + L-lysine [periplasm]

5. L-lysine diffusion extracellular to periplasm
   L-lysine [extracellular space] <=> L-lysine [periplasm]

6. 1,5-Diaminopentane (cadaverine) export, periplasmatic
   1,5-Diaminopentane [cytosol] => 1,5-Diaminopentane [periplasm]

7. 1-hydroxy S-ibuprofen-glucuronide diffusion extracellular to periplasm
   1-hydroxy S-ibuprofen-glucuronide [extracellular space] <=> 1-hydroxy S-ibuprofen-glucuronide [periplasm]

8. Glucuronate transport in via proton symport (in),1-hydroxy S-ibuprofen-glucuronide, periplasmatic
   1-hydroxy S-ibuprofen-glucuronide [periplasm] + proton [periplasm] => 1-hydroxy S-ibuprofen-glucuronide [cytosol] + proton [cytosol]

9. beta-glucuronidase reaction product export,1-hydroxy S-ibuprofen, periplasmatic
   1-hydroxy S-ibuprofen [cytosol] => 1-hydroxy S-ibuprofen [periplasm]

10. 1-hydroxy S-ibuprofen diffusion extracellular to periplasm
   1-hydroxy S-ibuprofen [extracellular space] <=> 1-hydroxy S-ibuprofen [periplasm]

11. 1-OH-midazolam-glucuronide diffusion extracellular to periplasm
   1-OH-midazolam-glucuronide [extracellular space] <=> 1-OH-midazolam-glucuronide [periplasm]

12. Glucuronate transport in via proton symport 1-OH-midazolam-glucuronide, periplasmatic
   1-OH-midazolam-glucuronide [periplasm] + proton [periplasm] => 1-OH-midazolam-glucuronide [cytosol] + proton [cytosol]

13. beta-glucuronidase reaction product export 1-OH-midazolam, periplasmatic
   1-OH-midazolam [cytosol] => 1-OH-midazolam [periplasm]

14. 1-OH-midazolam diffusion extracellular to periplasm
   1-OH-midazolam [extracellular space] <=> 1-OH-midazolam [periplasm]

15. 2-Dehydro-3-deoxy-D-gluconate diffusion extracellular to periplasm
   2-Dehydro-3-deoxy-D-gluconate [extracellular space] <=> 2-Dehydro-3-deoxy-D-gluconate [periplasm]

16. 2-dehydro-3-deoxy-D-gluconate transport via proton symport, reversible, periplasmatic
   2-Dehydro-3-deoxy-D-gluconate [periplasm] + proton [periplasm] <=> 2-Dehydro-3-deoxy-D-gluconate [cytosol] + proton [cytosol]

17. 2-Demethylmenaquinone 8 diffusion extracellular to periplasm
   2-Demethylmenaquinone 8 [extracellular space] <=> 2-Demethylmenaquinone 8 [periplasm]

18. 2-Demethylmenaquinone 8 uptake via ABC transporter, periplasmatic
   2-Demethylmenaquinone 8 [periplasm] + ATP [cytosol] + Water [cytosol] => 2-Demethylmenaquinone 8 [cytosol] + ADP [cytosol] + proton [cytosol] + hydrogenphosphate [cytosol]

19. 2-hydroxy-atorvastatin-acyl-glucuronide diffusion extracellular to periplasm
   2-hydroxy-atorvastatin-acyl-glucuronide [extracellular space] <=> 2-hydroxy-atorvastatin-acyl-glucuronide [periplasm]

20. Glucuronate transport in via proton symport 2-hydroxy-atorvastatin-acyl-glucuronide, periplasmatic
   2-hydroxy-atorvastatin-acyl-glucuronide [periplasm] + proton [periplasm] => 2-hydroxy-atorvastatin-acyl-glucuronide [cytosol] + proton [cytosol]

21. beta-glucuronidase reaction product export 2-hydroxy-atorvastatin-acid / ortho-hydroxy-atorvastatin acid, periplasmatic
   2-hydroxy-atorvastatin-acid / ortho-hydroxy-atorvastatin acid [cytosol] => 2-hydroxy-atorvastatin-acid / ortho-hydroxy-atorvastatin acid [periplasm]

22. 2-hydroxy-atorvastatin-acid / ortho-hydroxy-atorvastatin acid diffusion extracellular to periplasm
   2-hydroxy-atorvastatin-acid / ortho-hydroxy-atorvastatin acid [extracellular space] <=> 2-hydroxy-atorvastatin-acid / ortho-hydroxy-atorvastatin acid [periplasm]

23. 2-hydroxy-atorvastatin-lactone-glucuronide diffusion extracellular to periplasm
   2-hydroxy-atorvastatin-lactone-glucuronide [extracellular space] <=> 2-hydroxy-atorvastatin-lactone-glucuronide [periplasm]

24. Glucuronate transport in via proton symport 2-hydroxy-atorvastatin-lactone-glucuronide, periplasmatic
   2-hydroxy-atorvastatin-lactone-glucuronide [periplasm] + proton [periplasm] => 2-hydroxy-atorvastatin-lactone-glucuronide [cytosol] + proton [cytosol]

25. beta-glucuronidase reaction product export 2-hydroxy-atorvastatin-lactone / ortho-hydroxy-atorvastatin lactone, periplasmatic
   2-hydroxy-atorvastatin-lactone / ortho-hydroxy-atorvastatin lactone [cytosol] => 2-hydroxy-atorvastatin-lactone / ortho-hydroxy-atorvastatin lactone [periplasm]

26. 2-hydroxy-atorvastatin-lactone / ortho-hydroxy-atorvastatin lactone diffusion extracellular to periplasm
   2-hydroxy-atorvastatin-lactone / ortho-hydroxy-atorvastatin lactone [extracellular space] <=> 2-hydroxy-atorvastatin-lactone / ortho-hydroxy-atorvastatin lactone [periplasm]

27. 2-hydroxy S-ibuprofen-glucuronide diffusion extracellular to periplasm
   2-hydroxy S-ibuprofen-glucuronide [extracellular space] <=> 2-hydroxy S-ibuprofen-glucuronide [periplasm]

28. Glucuronate transport in via proton symport (in),2-hydroxy S-ibuprofen-glucuronide, periplasmatic
   2-hydroxy S-ibuprofen-glucuronide [periplasm] + proton [periplasm] => 2-hydroxy S-ibuprofen-glucuronide [cytosol] + proton [cytosol]

29. beta-glucuronidase reaction product export,2-hydroxy-S-ibuprofen, periplasmatic
   2-hydroxy-S-ibuprofen [cytosol] => 2-hydroxy-S-ibuprofen [periplasm]

30. 2-hydroxy-S-ibuprofen diffusion extracellular to periplasm
   2-hydroxy-S-ibuprofen [extracellular space] <=> 2-hydroxy-S-ibuprofen [periplasm]

31. 2-Hydroxyphenylacetate diffusion extracellular to periplasm
   2-Hydroxyphenylacetate [extracellular space] <=> 2-Hydroxyphenylacetate [periplasm]

32. 2-Hydroxyphenylacetate transport in via proton symport reversible, periplasmatic
   2-Hydroxyphenylacetate [periplasm] + proton [periplasm] <=> 2-Hydroxyphenylacetate [cytosol] + proton [cytosol]

33. 2-Oxobutanoate diffusion extracellular to periplasm
   2-Oxobutanoate [extracellular space] <=> 2-Oxobutanoate [periplasm]

34. 2-Oxobutanoate transport via proton symport, reversible, periplasmatic
   2-Oxobutanoate [periplasm] + proton [periplasm] <=> 2-Oxobutanoate [cytosol] + proton [cytosol]

35. 2-Hydroxy Carbamazepine Glucuronide diffusion extracellular to periplasm
   2-Hydroxy Carbamazepine Glucuronide [extracellular space] <=> 2-Hydroxy Carbamazepine Glucuronide [periplasm]

36. Glucuronate transport in via proton symport 2-Hydroxy Carbamazepine Glucuronide, periplasmatic
   2-Hydroxy Carbamazepine Glucuronide [periplasm] + proton [periplasm] => 2-Hydroxy Carbamazepine Glucuronide [cytosol] + proton [cytosol]

37. beta-glucuronidase reaction product export 2-Hydroxycarbamazepine, periplasmatic
   2-Hydroxycarbamazepine [cytosol] => 2-Hydroxycarbamazepine [periplasm]

38. 2-Hydroxycarbamazepine diffusion extracellular to periplasm
   2-Hydroxycarbamazepine [extracellular space] <=> 2-Hydroxycarbamazepine [periplasm]

39. 2-Hydroxymetronidazole Glucuronide diffusion extracellular to periplasm
   2-Hydroxymetronidazole Glucuronide [extracellular space] <=> 2-Hydroxymetronidazole Glucuronide [periplasm]

40. Glucuronate transport in via proton symport 2-Hydroxymetronidazole Glucuronide, periplasmatic
   2-Hydroxymetronidazole Glucuronide [periplasm] + proton [periplasm] => 2-Hydroxymetronidazole Glucuronide [cytosol] + proton [cytosol]

41. beta-glucuronidase reaction product export 2-Hydroxymetronidazole, periplasmatic
   2-Hydroxymetronidazole [cytosol] => 2-Hydroxymetronidazole [periplasm]

42. 2-Hydroxymetronidazole diffusion extracellular to periplasm
   2-Hydroxymetronidazole [extracellular space] <=> 2-Hydroxymetronidazole [periplasm]

43. 3-hydroxy S-ibuprofen-glucuronide diffusion extracellular to periplasm
   3-hydroxy S-ibuprofen-glucuronide [extracellular space] <=> 3-hydroxy S-ibuprofen-glucuronide [periplasm]

44. Glucuronate transport in via proton symport (in),3-hydroxy S-ibuprofen-glucuronide, periplasmatic
   3-hydroxy S-ibuprofen-glucuronide [periplasm] + proton [periplasm] => 3-hydroxy S-ibuprofen-glucuronide [cytosol] + proton [cytosol]

45. beta-glucuronidase reaction product export,3-hydroxy S-ibuprofen, periplasmatic
   3-hydroxy S-ibuprofen [cytosol] => 3-hydroxy S-ibuprofen [periplasm]

46. 3-hydroxy S-ibuprofen diffusion extracellular to periplasm
   3-hydroxy S-ibuprofen [extracellular space] <=> 3-hydroxy S-ibuprofen [periplasm]

47. beta-glucuronidase reaction product export 3-methoxy-acetaminophen, periplasmatic
   3-methoxy-acetaminophen [cytosol] => 3-methoxy-acetaminophen [periplasm]

48. 3-methoxy-acetaminophen diffusion extracellular to periplasm
   3-methoxy-acetaminophen [extracellular space] <=> 3-methoxy-acetaminophen [periplasm]

49. 3-Hydroxy Carbamazepine Glucuronide diffusion extracellular to periplasm
   3-Hydroxy Carbamazepine Glucuronide [extracellular space] <=> 3-Hydroxy Carbamazepine Glucuronide [periplasm]

50. Glucuronate transport in via proton symport 3-Hydroxy Carbamazepine Glucuronide, periplasmatic
   3-Hydroxy Carbamazepine Glucuronide [periplasm] + proton [periplasm] => 3-Hydroxy Carbamazepine Glucuronide [cytosol] + proton [cytosol]

51. beta-glucuronidase reaction product export 3-Hydroxycarbamazepine, periplasmatic
   3-Hydroxycarbamazepine [cytosol] => 3-Hydroxycarbamazepine [periplasm]

52. 3-Hydroxycarbamazepine diffusion extracellular to periplasm
   3-Hydroxycarbamazepine [extracellular space] <=> 3-Hydroxycarbamazepine [periplasm]

53. 3-Hydroxydesloratadine Glucuronide diffusion extracellular to periplasm
   3-Hydroxydesloratadine Glucuronide [extracellular space] <=> 3-Hydroxydesloratadine Glucuronide [periplasm]

54. Glucuronate transport in via proton symport 3-Hydroxydesloratadine Glucuronide, periplasmatic
   3-Hydroxydesloratadine Glucuronide [periplasm] + proton [periplasm] => 3-Hydroxydesloratadine Glucuronide [cytosol] + proton [cytosol]

55. beta-glucuronidase reaction product export 3-Hydroxydesloratadine, periplasmatic
   3-Hydroxydesloratadine [cytosol] => 3-Hydroxydesloratadine [periplasm]

56. 3-Hydroxydesloratadine diffusion extracellular to periplasm
   3-Hydroxydesloratadine [extracellular space] <=> 3-Hydroxydesloratadine [periplasm]

57. 3-Hydroxy N-Desethylamiodarone Glucuronide (3-Hydroxy_MDEA_Glc) (M15) diffusion extracellular to periplasm
   3-Hydroxy N-Desethylamiodarone Glucuronide (3-Hydroxy_MDEA_Glc) (M15) [extracellular space] <=> 3-Hydroxy N-Desethylamiodarone Glucuronide (3-Hydroxy_MDEA_Glc) (M15) [periplasm]

58. Glucuronate transport in via proton symport 3-Hydroxy N-Desethylamiodarone Glucuronide (3-Hydroxy_MDEA_Glc) (M15), periplasmatic
   3-Hydroxy N-Desethylamiodarone Glucuronide (3-Hydroxy_MDEA_Glc) (M15) [periplasm] + proton [periplasm] => 3-Hydroxy N-Desethylamiodarone Glucuronide (3-Hydroxy_MDEA_Glc) (M15) [cytosol] + proton [cytosol]

59. beta-glucuronidase reaction product export 3-Hydroxy N-Desethylamiodarone (3-Hydroxy_MDEA) (M8), periplasmatic
   3-Hydroxy N-Desethylamiodarone (3-Hydroxy_MDEA) (M8) [cytosol] => 3-Hydroxy N-Desethylamiodarone (3-Hydroxy_MDEA) (M8) [periplasm]

60. 3-Hydroxy N-Desethylamiodarone (3-Hydroxy_MDEA) (M8) diffusion extracellular to periplasm
   3-Hydroxy N-Desethylamiodarone (3-Hydroxy_MDEA) (M8) [extracellular space] <=> 3-Hydroxy N-Desethylamiodarone (3-Hydroxy_MDEA) (M8) [periplasm]

61. 3-Hydroxymorphinan O-Glucuronide diffusion extracellular to periplasm
   3-Hydroxymorphinan O-Glucuronide [extracellular space] <=> 3-Hydroxymorphinan O-Glucuronide [periplasm]

62. Glucuronate transport in via proton symport 3-Hydroxymorphinan O-Glucuronide, periplasmatic
   3-Hydroxymorphinan O-Glucuronide [periplasm] + proton [periplasm] => 3-Hydroxymorphinan O-Glucuronide [cytosol] + proton [cytosol]

63. beta-glucuronidase reaction product export 3-Hydroxymorphinan, periplasmatic
   3-Hydroxymorphinan [cytosol] => 3-Hydroxymorphinan [periplasm]

64. 3-Hydroxymorphinan diffusion extracellular to periplasm
   3-Hydroxymorphinan [extracellular space] <=> 3-Hydroxymorphinan [periplasm]

65. 4-Aminobutanoate diffusion extracellular to periplasm
   4-Aminobutanoate [extracellular space] <=> 4-Aminobutanoate [periplasm]

66. 4-aminobutyrate reversible transport in via proton symport, irreversible, periplasmatic
   4-Aminobutanoate [periplasm] + proton [periplasm] => 4-Aminobutanoate [cytosol] + proton [cytosol]

67. 4-aminobutyrate/glutamate antiport, periplasmatic
   4-Aminobutanoate [cytosol] + L-glutamate [periplasm] <=> 4-Aminobutanoate [periplasm] + L-glutamate [cytosol]

68. 4-Aminobenzoate diffusion extracellular to periplasm
   4-Aminobenzoate [extracellular space] <=> 4-Aminobenzoate [periplasm]

69. 4-aminobenzoic acid transport via proton symport, periplasmatic
   4-Aminobenzoate [periplasm] + proton [periplasm] => 4-Aminobenzoate [cytosol] + proton [cytosol]

70. 4-Dehydroxytempol 1-O-Glucuronide diffusion extracellular to periplasm
   4-Dehydroxytempol 1-O-Glucuronide [extracellular space] <=> 4-Dehydroxytempol 1-O-Glucuronide [periplasm]

71. Glucuronate transport in via proton symport 4-Dehydroxytempol 1-O-Glucuronide, periplasmatic
   4-Dehydroxytempol 1-O-Glucuronide [periplasm] + proton [periplasm] => 4-Dehydroxytempol 1-O-Glucuronide [cytosol] + proton [cytosol]

72. beta-glucuronidase reaction product export 4-Dehydroxytempol, periplasmatic
   4-Dehydroxytempol [cytosol] => 4-Dehydroxytempol [periplasm]

73. 4-Dehydroxytempol diffusion extracellular to periplasm
   4-Dehydroxytempol [extracellular space] <=> 4-Dehydroxytempol [periplasm]

74. 4-OH-midazolam-glucuronide diffusion extracellular to periplasm
   4-OH-midazolam-glucuronide [extracellular space] <=> 4-OH-midazolam-glucuronide [periplasm]

75. Glucuronate transport in via proton symport 4-OH-midazolam-glucuronide, periplasmatic
   4-OH-midazolam-glucuronide [periplasm] + proton [periplasm] => 4-OH-midazolam-glucuronide [cytosol] + proton [cytosol]

76. beta-glucuronidase reaction product export 4-OH-midazolam, periplasmatic
   4-OH-midazolam [cytosol] => 4-OH-midazolam [periplasm]

77. 4-OH-midazolam diffusion extracellular to periplasm
   4-OH-midazolam [extracellular space] <=> 4-OH-midazolam [periplasm]

78. 4-Hydroxydiclofenac Glucuronide diffusion extracellular to periplasm
   4-Hydroxydiclofenac Glucuronide [extracellular space] <=> 4-Hydroxydiclofenac Glucuronide [periplasm]

79. Glucuronate transport in via proton symport 4-Hydroxydiclofenac Glucuronide, periplasmatic
   4-Hydroxydiclofenac Glucuronide [periplasm] + proton [periplasm] => 4-Hydroxydiclofenac Glucuronide [cytosol] + proton [cytosol]

80. beta-glucuronidase reaction product export 4-Hydroxydiclofenac, periplasmatic
   4-Hydroxydiclofenac [cytosol] => 4-Hydroxydiclofenac [periplasm]

81. 4-Hydroxydiclofenac diffusion extracellular to periplasm
   4-Hydroxydiclofenac [extracellular space] <=> 4-Hydroxydiclofenac [periplasm]

82. 4-Hydroxybenzyl Ketoprofen Glucuronide diffusion extracellular to periplasm
   4-Hydroxybenzyl Ketoprofen Glucuronide [extracellular space] <=> 4-Hydroxybenzyl Ketoprofen Glucuronide [periplasm]

83. Glucuronate transport in via proton symport 4-Hydroxybenzyl Ketoprofen Glucuronide, periplasmatic
   4-Hydroxybenzyl Ketoprofen Glucuronide [periplasm] + proton [periplasm] => 4-Hydroxybenzyl Ketoprofen Glucuronide [cytosol] + proton [cytosol]

84. beta-glucuronidase reaction product export 4-Hydroxybenzyl Ketoprofen, periplasmatic
   4-Hydroxybenzyl Ketoprofen [cytosol] => 4-Hydroxybenzyl Ketoprofen [periplasm]

85. 4-Hydroxybenzyl Ketoprofen diffusion extracellular to periplasm
   4-Hydroxybenzyl Ketoprofen [extracellular space] <=> 4-Hydroxybenzyl Ketoprofen [periplasm]

86. 4-Hydroxy Levamisole Glucuronide diffusion extracellular to periplasm
   4-Hydroxy Levamisole Glucuronide [extracellular space] <=> 4-Hydroxy Levamisole Glucuronide [periplasm]

87. Glucuronate transport in via proton symport 4-Hydroxy Levamisole Glucuronide, periplasmatic
   4-Hydroxy Levamisole Glucuronide [periplasm] + proton [periplasm] => 4-Hydroxy Levamisole Glucuronide [cytosol] + proton [cytosol]

88. beta-glucuronidase reaction product export 4-Hydroxy Levamisole (M1), periplasmatic
   4-Hydroxy Levamisole (M1) [cytosol] => 4-Hydroxy Levamisole (M1) [periplasm]

89. 4-Hydroxy Levamisole (M1) diffusion extracellular to periplasm
   4-Hydroxy Levamisole (M1) [extracellular space] <=> 4-Hydroxy Levamisole (M1) [periplasm]

90. 4-Hydroxymethamphetamine Glucuronide diffusion extracellular to periplasm
   4-Hydroxymethamphetamine Glucuronide [extracellular space] <=> 4-Hydroxymethamphetamine Glucuronide [periplasm]

91. Glucuronate transport in via proton symport 4-Hydroxymethamphetamine Glucuronide, periplasmatic
   4-Hydroxymethamphetamine Glucuronide [periplasm] + proton [periplasm] => 4-Hydroxymethamphetamine Glucuronide [cytosol] + proton [cytosol]

92. beta-glucuronidase reaction product export 4-Hydroxymethamphetamine, periplasmatic
   4-Hydroxymethamphetamine [cytosol] => 4-Hydroxymethamphetamine [periplasm]

93. 4-Hydroxymethamphetamine diffusion extracellular to periplasm
   4-Hydroxymethamphetamine [extracellular space] <=> 4-Hydroxymethamphetamine [periplasm]

94. 4-Hydroxypropranolol Glucuronide diffusion extracellular to periplasm
   4-Hydroxypropranolol Glucuronide [extracellular space] <=> 4-Hydroxypropranolol Glucuronide [periplasm]

95. Glucuronate transport in via proton symport 4-Hydroxypropranolol Glucuronide, periplasmatic
   4-Hydroxypropranolol Glucuronide [periplasm] + proton [periplasm] => 4-Hydroxypropranolol Glucuronide [cytosol] + proton [cytosol]

96. beta-glucuronidase reaction product export 4-Hydroxypropanolol, periplasmatic
   4-Hydroxypropanolol [cytosol] => 4-Hydroxypropanolol [periplasm]

97. 4-Hydroxypropanolol diffusion extracellular to periplasm
   4-Hydroxypropanolol [extracellular space] <=> 4-Hydroxypropanolol [periplasm]

98. 4-Hydroxy Triazolam Glucuronide diffusion extracellular to periplasm
   4-Hydroxy Triazolam Glucuronide [extracellular space] <=> 4-Hydroxy Triazolam Glucuronide [periplasm]

99. Glucuronate transport in via proton symport 4-Hydroxy Triazolam Glucuronide, periplasmatic
   4-Hydroxy Triazolam Glucuronide [periplasm] + proton [periplasm] => 4-Hydroxy Triazolam Glucuronide [cytosol] + proton [cytosol]

100. beta-glucuronidase reaction product export 4-Hydroxytriazolam, periplasmatic
   4-Hydroxytriazolam [cytosol] => 4-Hydroxytriazolam [periplasm]

101. 4-Hydroxytriazolam diffusion extracellular to periplasm
   4-Hydroxytriazolam [extracellular space] <=> 4-Hydroxytriazolam [periplasm]

102. 4-Hydroxyvoriconazole Glucuronide diffusion extracellular to periplasm
   4-Hydroxyvoriconazole Glucuronide [extracellular space] <=> 4-Hydroxyvoriconazole Glucuronide [periplasm]

103. Glucuronate transport in via proton symport 4-Hydroxyvoriconazole Glucuronide, periplasmatic
   4-Hydroxyvoriconazole Glucuronide [periplasm] + proton [periplasm] => 4-Hydroxyvoriconazole Glucuronide [cytosol] + proton [cytosol]

104. beta-glucuronidase reaction product export 4-Hydroxyvoriconazole, periplasmatic
   4-Hydroxyvoriconazole [cytosol] => 4-Hydroxyvoriconazole [periplasm]

105. 4-Hydroxyvoriconazole diffusion extracellular to periplasm
   4-Hydroxyvoriconazole [extracellular space] <=> 4-Hydroxyvoriconazole [periplasm]

106. 5-aminosalicylic acid (Mesalamine) diffusion extracellular to periplasm
   5-Aminosalicylic Acid (Mesalamine) [extracellular space] <=> 5-Aminosalicylic Acid (Mesalamine) [periplasm]

107. 5-aminosalicylic acid permease, periplasmatic
   5-Aminosalicylic Acid (Mesalamine) [periplasm] <=> 5-Aminosalicylic Acid (Mesalamine) [cytosol]

108. 5-Fluorouracil diffusion extracellular to periplasm
   5-Fluorouracil [extracellular space] <=> 5-Fluorouracil [periplasm]

109. 5-Fluorouracil transport via Faciliated Diffusion, periplasmatic
   5-Fluorouracil [periplasm] <=> 5-Fluorouracil [cytosol]

110. 5-Methyltetrahydrofolate diffusion extracellular to periplasm
   5-Methyltetrahydrofolate [extracellular space] <=> 5-Methyltetrahydrofolate [periplasm]

111. 5-hydroxy-fluvastatin-glucuronide diffusion extracellular to periplasm
   5-hydroxy-fluvastatin-glucuronide [extracellular space] <=> 5-hydroxy-fluvastatin-glucuronide [periplasm]

112. Glucuronate transport in via proton symport 5-hydroxy-fluvastatin-glucuronide, periplasmatic
   5-hydroxy-fluvastatin-glucuronide [periplasm] + proton [periplasm] => 5-hydroxy-fluvastatin-glucuronide [cytosol] + proton [cytosol]

113. beta-glucuronidase reaction product export 5-hydroxy-fluvastatin, periplasmatic
   5-hydroxy-fluvastatin [cytosol] => 5-hydroxy-fluvastatin [periplasm]

114. 5-hydroxy-fluvastatin diffusion extracellular to periplasm
   5-hydroxy-fluvastatin [extracellular space] <=> 5-hydroxy-fluvastatin [periplasm]

115. 5-Hydroxy-Sulfapyridine-O-Glucuronide diffusion extracellular to periplasm
   5-Hydroxy-Sulfapyridine-O-Glucuronide [extracellular space] <=> 5-Hydroxy-Sulfapyridine-O-Glucuronide [periplasm]

116. Glucuronate transport in via proton symport 5-Hydroxy-Sulfapyridine-O-Glucuronide, periplasmatic
   5-Hydroxy-Sulfapyridine-O-Glucuronide [periplasm] + proton [periplasm] => 5-Hydroxy-Sulfapyridine-O-Glucuronide [cytosol] + proton [cytosol]

117. beta-glucuronidase reaction product export 5-Hydroxy-Sulfapyridine, periplasmatic
   5-Hydroxy-Sulfapyridine [cytosol] => 5-Hydroxy-Sulfapyridine [periplasm]

118. 5-Hydroxy-Sulfapyridine diffusion extracellular to periplasm
   5-Hydroxy-Sulfapyridine [extracellular space] <=> 5-Hydroxy-Sulfapyridine [periplasm]

119. 6-beta-OH-gliclazide-glucuronide diffusion extracellular to periplasm
   6-beta-OH-gliclazide-glucuronide [extracellular space] <=> 6-beta-OH-gliclazide-glucuronide [periplasm]

120. Glucuronate transport in via proton symport 6-beta-OH-gliclazide-glucuronide, periplasmatic
   6-beta-OH-gliclazide-glucuronide [periplasm] + proton [periplasm] => 6-beta-OH-gliclazide-glucuronide [cytosol] + proton [cytosol]

121. beta-glucuronidase reaction product export 6-beta-OH-gliclazide, periplasmatic
   6-beta-OH-gliclazide [cytosol] => 6-beta-OH-gliclazide [periplasm]

122. 6-beta-OH-gliclazide diffusion extracellular to periplasm
   6-beta-OH-gliclazide [extracellular space] <=> 6-beta-OH-gliclazide [periplasm]

123. 6-hydroxy-fluvastatin-glucuronide diffusion extracellular to periplasm
   6-hydroxy-fluvastatin-glucuronide [extracellular space] <=> 6-hydroxy-fluvastatin-glucuronide [periplasm]

124. Glucuronate transport in via proton symport 6-hydroxy-fluvastatin-glucuronide, periplasmatic
   6-hydroxy-fluvastatin-glucuronide [periplasm] + proton [periplasm] => 6-hydroxy-fluvastatin-glucuronide [cytosol] + proton [cytosol]

125. beta-glucuronidase reaction product export 6-hydroxy-fluvastatin, periplasmatic
   6-hydroxy-fluvastatin [cytosol] => 6-hydroxy-fluvastatin [periplasm]

126. 6-hydroxy-fluvastatin diffusion extracellular to periplasm
   6-hydroxy-fluvastatin [extracellular space] <=> 6-hydroxy-fluvastatin [periplasm]

127. 7-Aminoclonazepam diffusion extracellular to periplasm
   7-Aminoclonazepam [extracellular space] <=> 7-Aminoclonazepam [periplasm]

128. 7-beta-OH-gliclazide-glucuronide diffusion extracellular to periplasm
   7-beta-OH-gliclazide-glucuronide [extracellular space] <=> 7-beta-OH-gliclazide-glucuronide [periplasm]

129. Glucuronate transport in via proton symport (in),7-beta-OH-gliclazide-glucuronide, periplasmatic
   7-beta-OH-gliclazide-glucuronide [periplasm] + proton [periplasm] => 7-beta-OH-gliclazide-glucuronide [cytosol] + proton [cytosol]

130. beta-glucuronidase reaction product export,7-beta-OH-gliclazide, periplasmatic
   7-beta-OH-gliclazide [cytosol] => 7-beta-OH-gliclazide [periplasm]

131. 7-beta-OH-gliclazide diffusion extracellular to periplasm
   7-beta-OH-gliclazide [extracellular space] <=> 7-beta-OH-gliclazide [periplasm]

132. 7-Dehydrochenodeoxycholate diffusion extracellular to periplasm
   7-Dehydrochenodeoxycholate [extracellular space] <=> 7-Dehydrochenodeoxycholate [periplasm]

133. 3alpha,12alpha-Dihydroxy-7-oxo-5beta-cholanate diffusion extracellular to periplasm
   3alpha,12alpha-Dihydroxy-7-oxo-5beta-cholanate [extracellular space] <=> 3alpha,12alpha-Dihydroxy-7-oxo-5beta-cholanate [periplasm]

134. Bile acid transport, 7-Dehydrocholate, periplasmatic
   3alpha,12alpha-Dihydroxy-7-oxo-5beta-cholanate [periplasm] + proton [periplasm] <=> 3alpha,12alpha-Dihydroxy-7-oxo-5beta-cholanate [cytosol] + proton [cytosol]

135. 7-hydroxy-Efavirenz Glucuronide diffusion extracellular to periplasm
   7-hydroxy-Efavirenz Glucuronide [extracellular space] <=> 7-hydroxy-Efavirenz Glucuronide [periplasm]

136. Glucuronate transport in via proton symport 7-hydroxy-Efavirenz Glucuronide, periplasmatic
   7-hydroxy-Efavirenz Glucuronide [periplasm] + proton [periplasm] => 7-hydroxy-Efavirenz Glucuronide [cytosol] + proton [cytosol]

137. beta-glucuronidase reaction product export 7-hydroxy-Efavirenz, periplasmatic
   7-hydroxy-Efavirenz [cytosol] => 7-hydroxy-Efavirenz [periplasm]

138. 7-hydroxy-Efavirenz diffusion extracellular to periplasm
   7-hydroxy-Efavirenz [extracellular space] <=> 7-hydroxy-Efavirenz [periplasm]

139. 8,14-Dihydroxyefavirenz Glucuronide diffusion extracellular to periplasm
   8,14-Dihydroxyefavirenz Glucuronide [extracellular space] <=> 8,14-Dihydroxyefavirenz Glucuronide [periplasm]

140. Glucuronate transport in via proton symport 8 14-Dihydroxyefavirenz Glucuronide, periplasmatic
   8,14-Dihydroxyefavirenz Glucuronide [periplasm] + proton [periplasm] => 8,14-Dihydroxyefavirenz Glucuronide [cytosol] + proton [cytosol]

141. beta-glucuronidase reaction product export 8 14-Dihydroxyefavirenz, periplasmatic
   8,14-Dihydroxyefavirenz [cytosol] => 8,14-Dihydroxyefavirenz [periplasm]

142. 8,14-Dihydroxyefavirenz diffusion extracellular to periplasm
   8,14-Dihydroxyefavirenz [extracellular space] <=> 8,14-Dihydroxyefavirenz [periplasm]

143. 8-hydroxy-Efavirenz Glucuronide diffusion extracellular to periplasm
   8-hydroxy-Efavirenz Glucuronide [extracellular space] <=> 8-hydroxy-Efavirenz Glucuronide [periplasm]

144. Glucuronate transport in via proton symport 8-hydroxy-Efavirenz Glucuronide, periplasmatic
   8-hydroxy-Efavirenz Glucuronide [periplasm] + proton [periplasm] => 8-hydroxy-Efavirenz Glucuronide [cytosol] + proton [cytosol]

145. beta-glucuronidase reaction product export 8-hydroxy-Efavirenz, periplasmatic
   8-hydroxy-Efavirenz [cytosol] => 8-hydroxy-Efavirenz [periplasm]

146. 8-hydroxy-Efavirenz diffusion extracellular to periplasm
   8-hydroxy-Efavirenz [extracellular space] <=> 8-hydroxy-Efavirenz [periplasm]

147. N-Acetyl-5-Aminosalicylic Acid permease, periplasmatic
   N-Acetyl-5-Aminosalicylic Acid [cytosol] <=> N-Acetyl-5-Aminosalicylic Acid [periplasm]

148. N-Acetyl-5-Aminosalicylic Acid diffusion extracellular to periplasm
   N-Acetyl-5-Aminosalicylic Acid [extracellular space] <=> N-Acetyl-5-Aminosalicylic Acid [periplasm]

149. acetoacetate diffusion extracellular to periplasm
   Acetoacetate [extracellular space] <=> Acetoacetate [periplasm]

150. Acetoacetate Transport via Proton Symport, periplasmatic
   Acetoacetate [periplasm] + proton [periplasm] <=> Acetoacetate [cytosol] + proton [cytosol]

151. acetaldehyde diffusion extracellular to periplasm
   Acetaldehyde [extracellular space] <=> Acetaldehyde [periplasm]

152. Acetaldehyde Reversible Transport, periplasmatic
   Acetaldehyde [periplasm] <=> Acetaldehyde [cytosol]

153. N-acetyl-D-glucosamine diffusion extracellular to periplasm
   N-acetyl-D-glucosamine [extracellular space] <=> N-acetyl-D-glucosamine [periplasm]

154. N-Acetyl-D-glucosamine transport via PEP:Pyr PTS, periplasmatic
   N-acetyl-D-glucosamine [periplasm] + Phosphoenolpyruvate [cytosol] => N-acetyl-D-glucosamine 6-phosphate(2-) [cytosol] + Pyruvate [cytosol]

155. N-Acetylisoniazid permease, periplasmatic
   N-Acetylisoniazid [cytosol] <=> N-Acetylisoniazid [periplasm]

156. N-Acetylisoniazid diffusion extracellular to periplasm
   N-Acetylisoniazid [extracellular space] <=> N-Acetylisoniazid [periplasm]

157. Acetaminophen glucuronide diffusion extracellular to periplasm
   Acetaminophen glucuronide [extracellular space] <=> Acetaminophen glucuronide [periplasm]

158. Glucuronate transport in via proton symport Acetaminophen glucuronide, periplasmatic
   Acetaminophen glucuronide [periplasm] + proton [periplasm] => Acetaminophen glucuronide [cytosol] + proton [cytosol]

159. Acetaminophen Glucuronide diffusion extracellular to periplasm
   Acetaminophen Glucuronide [extracellular space] <=> Acetaminophen Glucuronide [periplasm]

160. Glucuronate transport in via proton symport Acetaminophen Glucuronide, periplasmatic
   Acetaminophen Glucuronide [periplasm] + proton [periplasm] => Acetaminophen Glucuronide [cytosol] + proton [cytosol]

161. beta-glucuronidase reaction product export Acetaminophen, periplasmatic
   acetaminophen/ paracetamol [cytosol] => acetaminophen/ paracetamol [periplasm]

162. acetaminophen/ paracetamol diffusion extracellular to periplasm
   acetaminophen/ paracetamol [extracellular space] <=> acetaminophen/ paracetamol [periplasm]

163. Acetyl 4-Aminobenzoylglycine Glucuronide diffusion extracellular to periplasm
   Acetyl 4-Aminobenzoylglycine Glucuronide [extracellular space] <=> Acetyl 4-Aminobenzoylglycine Glucuronide [periplasm]

164. Glucuronate transport in via proton symport Acetyl 4-Aminobenzoylglycine Glucuronide, periplasmatic
   Acetyl 4-Aminobenzoylglycine Glucuronide [periplasm] + proton [periplasm] => Acetyl 4-Aminobenzoylglycine Glucuronide [cytosol] + proton [cytosol]

165. beta-glucuronidase reaction product export Acetyl 4-Aminobenzoylglycine, periplasmatic
   Acetyl 4-Aminobenzoylglycine [cytosol] => Acetyl 4-Aminobenzoylglycine [periplasm]

166. Acetyl 4-Aminobenzoylglycine diffusion extracellular to periplasm
   Acetyl 4-Aminobenzoylglycine [extracellular space] <=> Acetyl 4-Aminobenzoylglycine [periplasm]

167. acetate diffusion extracellular to periplasm
   Acetate [extracellular space] <=> Acetate [periplasm]

168. acetate transporter, periplasmatic
   Acetate [periplasm] <=> Acetate [cytosol]

169. Adenosine diffusion extracellular to periplasm
   Adenosine [extracellular space] <=> Adenosine [periplasm]

170. Adenosine Transport Cnt3, periplasmatic
   Adenosine [periplasm] + proton [periplasm] <=> Adenosine [cytosol] + proton [cytosol]

171. Adenosylcobalamin diffusion extracellular to periplasm
   Adenosylcobalamin [extracellular space] <=> Adenosylcobalamin [periplasm]

172. Adenosylcobalamin transport via ABC system, periplasmatic
   Adenosylcobalamin [periplasm] + ATP [cytosol] + Water [cytosol] => Adenosylcobalamin [cytosol] + ADP [cytosol] + proton [cytosol] + hydrogenphosphate [cytosol]

173. Release of B12 by SIMPle Diffusion, periplasmatic
   Adenosylcobalamin [cytosol] => Adenosylcobalamin [periplasm]

174. 2-Oxoglutarate diffusion extracellular to periplasm
   2-Oxoglutarate [extracellular space] <=> 2-Oxoglutarate [periplasm]

175. 2-oxoglutarate reversible transport via symport, periplasmatic
   2-Oxoglutarate [periplasm] + proton [periplasm] <=> 2-Oxoglutarate [cytosol] + proton [cytosol]

176. L-alanyl-L-aspartate diffusion extracellular to periplasm
   L-alanyl-L-aspartate [extracellular space] <=> L-alanyl-L-aspartate [periplasm]

177. L-alanyl-L-aspartate transport via ABC system, periplasmatic
   L-alanyl-L-aspartate [periplasm] + ATP [cytosol] + Water [cytosol] => ADP [cytosol] + L-alanyl-L-aspartate [cytosol] + proton [cytosol] + hydrogenphosphate [cytosol]

178. L-alanyl-L-glutamine diffusion extracellular to periplasm
   L-alanyl-L-glutamine [extracellular space] <=> L-alanyl-L-glutamine [periplasm]

179. L-alanyl-L-glutamine transport via ABC system, periplasmatic
   L-alanyl-L-glutamine [periplasm] + ATP [cytosol] + Water [cytosol] => ADP [cytosol] + L-alanyl-L-glutamine [cytosol] + proton [cytosol] + hydrogenphosphate [cytosol]

180. L-alanyl-L-glutamate diffusion extracellular to periplasm
   L-alanyl-L-glutamate [extracellular space] <=> L-alanyl-L-glutamate [periplasm]

181. L-alanyl-L-glutamate transport via ABC system, periplasmatic
   L-alanyl-L-glutamate [periplasm] + ATP [cytosol] + Water [cytosol] => ADP [cytosol] + L-alanyl-L-glutamate [cytosol] + proton [cytosol] + hydrogenphosphate [cytosol]

182. L-alanylglycine diffusion extracellular to periplasm
   L-alanylglycine [extracellular space] <=> L-alanylglycine [periplasm]

183. L-alanylglycine transport via ABC system, periplasmatic
   L-alanylglycine [periplasm] + ATP [cytosol] + Water [cytosol] => ADP [cytosol] + L-alanylglycine [cytosol] + proton [cytosol] + hydrogenphosphate [cytosol]

184. L-alanyl-L-histidine diffusion extracellular to periplasm
   L-alanyl-L-histidine [extracellular space] <=> L-alanyl-L-histidine [periplasm]

185. L-alanyl-L-histidine transport via ABC system, periplasmatic
   L-alanyl-L-histidine [periplasm] + ATP [cytosol] + Water [cytosol] => ADP [cytosol] + L-alanyl-L-histidine [cytosol] + proton [cytosol] + hydrogenphosphate [cytosol]

186. L-alanyl-L-leucine diffusion extracellular to periplasm
   L-alanyl-L-leucine [extracellular space] <=> L-alanyl-L-leucine [periplasm]

187. L-alanyl-L-leucine transport via ABC system, periplasmatic
   L-alanyl-L-leucine [periplasm] + ATP [cytosol] + Water [cytosol] => ADP [cytosol] + L-alanyl-L-leucine [cytosol] + proton [cytosol] + hydrogenphosphate [cytosol]

188. L-alanyl-L-threonine diffusion extracellular to periplasm
   L-alanyl-L-threonine [extracellular space] <=> L-alanyl-L-threonine [periplasm]

189. L-alanyl-L-threonine transport via ABC system, periplasmatic
   L-alanyl-L-threonine [periplasm] + ATP [cytosol] + Water [cytosol] => ADP [cytosol] + L-alanyl-L-threonine [cytosol] + proton [cytosol] + hydrogenphosphate [cytosol]

190. D-alanine diffusion extracellular to periplasm
   D-alanine [extracellular space] <=> D-alanine [periplasm]

191. D-Alanine Transport via Proton Symport, periplasmatic
   D-alanine [periplasm] + proton [periplasm] <=> D-alanine [cytosol] + proton [cytosol]

192. L-alanine diffusion extracellular to periplasm
   L-alanine [extracellular space] <=> L-alanine [periplasm]

193. Transport of Alanine via Pat4, periplasmatic
   L-alanine [periplasm] <=> L-alanine [cytosol]

194. L-alanine transport in via proton symport, periplasmatic
   L-alanine [periplasm] + proton [periplasm] => L-alanine [cytosol] + proton [cytosol]

195. Allantoin diffusion extracellular to periplasm
   Allantoin [extracellular space] <=> Allantoin [periplasm]

196. Allatoin transport in via proton symport, periplasmatic
   Allantoin [periplasm] + proton [periplasm] <=> Allantoin [cytosol] + proton [cytosol]

197. 4-Hydroxyalprazolam Glucuronide diffusion extracellular to periplasm
   4-Hydroxyalprazolam Glucuronide [extracellular space] <=> 4-Hydroxyalprazolam Glucuronide [periplasm]

198. Glucuronate transport in via proton symport 4-Hydroxyalprazolam Glucuronide, periplasmatic
   4-Hydroxyalprazolam Glucuronide [periplasm] + proton [periplasm] => 4-Hydroxyalprazolam Glucuronide [cytosol] + proton [cytosol]

199. beta-glucuronidase reaction product export 4-Hydroxyalprazolam, periplasmatic
   4-Hydroxyalprazolam [cytosol] => 4-Hydroxyalprazolam [periplasm]

200. 4-Hydroxyalprazolam diffusion extracellular to periplasm
   4-Hydroxyalprazolam [extracellular space] <=> 4-Hydroxyalprazolam [periplasm]

201. Alpha-Hydroxyalprazolam Glucuronide diffusion extracellular to periplasm
   Alpha-Hydroxyalprazolam Glucuronide [extracellular space] <=> Alpha-Hydroxyalprazolam Glucuronide [periplasm]

202. Glucuronate transport in via proton symport Alpha-Hydroxyalprazolam Glucuronide, periplasmatic
   Alpha-Hydroxyalprazolam Glucuronide [periplasm] + proton [periplasm] => Alpha-Hydroxyalprazolam Glucuronide [cytosol] + proton [cytosol]

203. beta-glucuronidase reaction product export Alpha-Hydroxyalprazolam, periplasmatic
   Alpha-Hydroxyalprazolam [cytosol] => Alpha-Hydroxyalprazolam [periplasm]

204. Alpha-Hydroxyalprazolam diffusion extracellular to periplasm
   Alpha-Hydroxyalprazolam [extracellular space] <=> Alpha-Hydroxyalprazolam [periplasm]

205. Desmethylalfentanil Glucuronide (AM14 Glucuronide) diffusion extracellular to periplasm
   Desmethylalfentanil Glucuronide (AM14 Glucuronide) [extracellular space] <=> Desmethylalfentanil Glucuronide (AM14 Glucuronide) [periplasm]

206. Glucuronate transport in via proton symport Desmethylalfentanil Glucuronide (AM14 Glucuronide), periplasmatic
   Desmethylalfentanil Glucuronide (AM14 Glucuronide) [periplasm] + proton [periplasm] => Desmethylalfentanil Glucuronide (AM14 Glucuronide) [cytosol] + proton [cytosol]

207. beta-glucuronidase reaction product export Desmethylalfentanil (AM14), periplasmatic
   Desmethylalfentanil (AM14) [cytosol] => Desmethylalfentanil (AM14) [periplasm]

208. Desmethylalfentanil (AM14) diffusion extracellular to periplasm
   Desmethylalfentanil (AM14) [extracellular space] <=> Desmethylalfentanil (AM14) [periplasm]

209. beta-glucuronidase reaction product export AM1c (cyclosporine), periplasmatic
   AM1c (cyclosporine) [cytosol] => AM1c (cyclosporine) [periplasm]

210. AM1c (cyclosporine) diffusion extracellular to periplasm
   AM1c (cyclosporine) [extracellular space] <=> AM1c (cyclosporine) [periplasm]

211. AM1c-glucuronide (cyclosporine) diffusion extracellular to periplasm
   AM1c-glucuronide (cyclosporine) [extracellular space] <=> AM1c-glucuronide (cyclosporine) [periplasm]

212. Glucuronate transport in via proton symport AM1c-glucuronide (cyclosporine), periplasmatic
   AM1c-glucuronide (cyclosporine) [periplasm] + proton [periplasm] => AM1c-glucuronide (cyclosporine) [cytosol] + proton [cytosol]